A KEGG organism pathway
Organism: Enterococcus faecium T110 (Prokaryotes > Bacteria > Bacilli > Enterococcus)
Derived from the reference map by orthology, which does not show that the pathway is active here.

Reaction sequence 1:
Step 1: D-Glucose 1-phosphate => dTDP-glucose. dTTP + D-Glucose 1-phosphate <=> Diphosphate + dTDP-glucose (R02328, EC 2.7.7.24). Catalysed by glucose-1-phosphate thymidylyltransferase: M395_09245.
Step 2: dTDP-glucose => dTDP-4-oxo-6-deoxy-D-glucose. dTDP-glucose <=> dTDP-4-oxo-6-deoxy-D-glucose + H2O (R06513, EC 4.2.1.46). Catalysed by dTDP-glucose 4,6-dehydratase: M395_09235.
Step 3: dTDP-4-oxo-6-deoxy-D-glucose <=> dTDP-4-dehydro-beta-L-rhamnose (R06514, EC 5.1.3.13). Catalysed by dTDP-4-dehydrorhamnose 3,5-epimerase: M395_09240.
Step 4: dTDP-4-dehydro-beta-L-rhamnose => dTDP-L-rhamnose. dTDP-L-rhamnose + NADP+ <=> dTDP-4-dehydro-beta-L-rhamnose + NADPH + H+ (R02777, EC 1.1.1.133). Catalysed by dTDP-4-dehydrorhamnose reductase: M395_09230.

Further reactions:
D-Glucose 1-phosphate <=> D-Glucose 6-phosphate (R08639, EC 5.4.2.2). Catalysed by phosphoglucomutase: M395_04230.
1D-myo-Inositol 3-phosphate => myo-Inositol. 1D-myo-Inositol 3-phosphate + H2O <=> myo-Inositol + Orthophosphate (R01187, EC 3.1.3.25). Catalysed by myo-inositol-1(or 4)-monophosphatase: M395_07635.
D-Glucose => D-Glucose 6-phosphate. ATP + D-Glucose <=> ADP + D-Glucose 6-phosphate (R00299, EC 2.7.1.2). Catalysed by glucokinase: M395_05430.

Name of this pathway: Streptomycin biosynthesis - Enterococcus faecium T110
KEGG pathway eft00521
Class: Metabolism > Biosynthesis of other secondary metabolites

Modules complete in this genome:
dTDP-L-Rha biosynthesis, Glc-1P => dTDP-L-Rha (M00793)
